A KEGG organism pathway
Organism: Pedobacter sp. WC2423 (Prokaryotes > Bacteria > Bacteroidota > Pedobacter)
Genes are placed on KEGG's reference pathway by orthology. The organism may not use every step.
Only part of this genome's gene assignments is listed here.

Reaction sequence 1 (genes listed for only part of it)
1. IMP => N6-(1,2-Dicarboxyethyl)-AMP. Reaction R01135.
2. N6-(1,2-Dicarboxyethyl)-AMP => AMP. N6-(1,2-Dicarboxyethyl)-AMP <=> Fumarate + AMP (R01083, EC 4.3.2.2). Catalysed by adenylosuccinate lyase: purB (AB3G38_10625).
3. AMP <=> ADP. ATP + AMP <=> 2 ADP (R00127, EC 2.7.4.3). Catalysed by adenylate kinase: AB3G38_12680.
4. ADP <=> ATP. Reaction R00331.

Reaction sequence 2 (genes listed for only part of it)
1. IMP => Xanthosine 5'-phosphate. Reaction R01130.
2. Xanthosine 5'-phosphate => GMP. ATP + Xanthosine 5'-phosphate + Ammonia <=> AMP + Diphosphate + GMP (R01230, EC 6.3.5.2). Catalysed by GMP synthase (glutamine-hydrolysing): guaA (AB3G38_20905). Alternatively: ATP + Xanthosine 5'-phosphate + L-Glutamine + H2O <=> AMP + Diphosphate + GMP + L-Glutamate (R01231, EC 6.3.5.2). Catalysed by GMP synthase (glutamine-hydrolysing): guaA.
3. GMP <=> GDP. ATP + GMP <=> ADP + GDP (R00332, EC 2.7.4.8). Catalysed by guanylate kinase: gmk (AB3G38_16295).
4. GDP <=> GTP. Reaction R00330.

Further reactions
- dUTP => dUMP. dUTP + H2O <=> dUMP + Diphosphate (R02100, EC 3.6.1.23). Catalysed by dUTP diphosphatase: dut (AB3G38_14915).
- IMP => Inosine. IMP + H2O <=> Inosine + Orthophosphate (R01126, EC 3.1.3.5). Catalysed by 5'/3'-nucleotidase: surE (AB3G38_13365).
- AMP => Adenosine. AMP + H2O <=> Adenosine + Orthophosphate (R00183, EC 3.1.3.5). Catalysed by 5'/3'-nucleotidase: surE.
- UMP <=> UDP. ATP + UMP <=> ADP + UDP (R00158, EC 2.7.4.22). Catalysed by uridylate kinase: pyrH (AB3G38_17460).
- GMP => Guanosine. GMP + H2O <=> Guanosine + Orthophosphate (R01227, EC 3.1.3.5). Catalysed by 5'/3'-nucleotidase: surE.
- AMP => Adenine. AMP + H2O <=> Adenine + D-Ribose 5-phosphate (R00182, EC 3.2.2.4). Catalysed by AMP nucleosidase: AB3G38_11270.
- Adenine <=> AMP. AMP + Diphosphate <=> Adenine + 5-Phospho-alpha-D-ribose 1-diphosphate (R00190, EC 2.4.2.7). Catalysed by adenine phosphoribosyltransferase: AB3G38_20475.
- Hypoxanthine => IMP. IMP + Diphosphate <=> Hypoxanthine + 5-Phospho-alpha-D-ribose 1-diphosphate (R01132, EC 2.4.2.8). Catalysed by hypoxanthine phosphoribosyltransferase: hpt (AB3G38_17005).
- dGMP => Deoxyguanosine. dGMP + H2O <=> Deoxyguanosine + Orthophosphate (R01968, EC 3.1.3.5). Catalysed by 5'/3'-nucleotidase: surE.
- Guanine => GMP. GMP + Diphosphate <=> Guanine + 5-Phospho-alpha-D-ribose 1-diphosphate (R01229, EC 2.4.2.8). Catalysed by hypoxanthine phosphoribosyltransferase: hpt.
- dGMP <=> dGDP. ATP + dGMP <=> ADP + dGDP (R02090, EC 2.7.4.8). Catalysed by guanylate kinase: gmk.
- Uracil => UMP. UMP + Diphosphate <=> Uracil + 5-Phospho-alpha-D-ribose 1-diphosphate (R00966, EC 2.4.2.9). Catalysed by uracil phosphoribosyltransferase: upp (AB3G38_15390).
- UMP => Uridine. UMP + H2O <=> Uridine + Orthophosphate (R00963, EC 3.1.3.5). Catalysed by 5'/3'-nucleotidase: surE.
- CMP => Cytidine. CMP + H2O <=> Cytidine + Orthophosphate (R00511, EC 3.1.3.5). Catalysed by 5'/3'-nucleotidase: surE.
- CMP <=> CDP. ATP + CMP <=> ADP + CDP (R00512, EC 2.7.4.25). Catalysed by CMP/dCMP kinase: cmk (AB3G38_21205).
- dCMP => dUMP. dCMP + H2O <=> dUMP + Ammonia (R01663, EC 3.5.4.12). Catalysed by dCMP deaminase: AB3G38_20900.
- dUMP => Deoxyuridine. dUMP + H2O <=> Deoxyuridine + Orthophosphate (R02102, EC 3.1.3.5). Catalysed by 5'/3'-nucleotidase: surE.
- dCMP => Deoxycytidine. dCMP + H2O <=> Deoxycytidine + Orthophosphate (R01664, EC 3.1.3.5). Catalysed by 5'/3'-nucleotidase: surE.
- dCMP <=> dCDP. ATP + dCMP <=> ADP + dCDP (R01665, EC 2.7.4.25). Catalysed by CMP/dCMP kinase: cmk.
- dCTP => dUTP. dCTP + H2O <=> dUTP + Ammonia (R02325, EC 3.5.4.13). Catalysed by dCTP deaminase: dcd (AB3G38_18080).
- dTMP => Thymidine. dTMP + H2O <=> Thymidine + Orthophosphate (R01569, EC 3.1.3.5). Catalysed by 5'/3'-nucleotidase: surE.
- Xanthine => Xanthosine 5'-phosphate. Xanthosine 5'-phosphate + Diphosphate <=> Xanthine + 5-Phospho-alpha-D-ribose 1-diphosphate (R02142, EC 2.4.2.8). Catalysed by hypoxanthine phosphoribosyltransferase: hpt.
- Xanthosine 5'-phosphate => Xanthosine. Xanthosine 5'-phosphate + H2O <=> Xanthosine + Orthophosphate (R02719, EC 3.1.3.5). Catalysed by 5'/3'-nucleotidase: surE.
- XTP => Xanthosine 5'-phosphate. XTP + H2O <=> Xanthosine 5'-phosphate + Diphosphate (R02720, EC 3.6.1.66). Catalysed by XTP/dITP diphosphohydrolase: rdgB (AB3G38_19165).
- dITP => 2'-Deoxyinosine 5'-phosphate. dITP + H2O <=> 2'-Deoxyinosine 5'-phosphate + Diphosphate (R03531, EC 3.6.1.66). Catalysed by XTP/dITP diphosphohydrolase: rdgB.
- 2'-Deoxyinosine 5'-phosphate => Deoxyinosine. 2'-Deoxyinosine 5'-phosphate + H2O <=> Deoxyinosine + Orthophosphate (R12958, EC 3.1.3.5). Catalysed by 5'/3'-nucleotidase: surE.
- dAMP <=> dADP. ATP + dAMP <=> ADP + dADP (R01547, EC 2.7.4.3). Catalysed by adenylate kinase: AB3G38_12680.
- dAMP => Deoxyadenosine. dAMP + H2O <=> Deoxyadenosine + Orthophosphate (R02088, EC 3.1.3.5). Catalysed by 5'/3'-nucleotidase: surE.

The pathway described above: Nucleotide metabolism - Pedobacter sp. WC2423
KEGG pathway pedo01232
Class: Pathway map

Modules complete in this genome
- Adenine ribonucleotide biosynthesis, IMP => ADP,ATP (M00049)
